Phosphatidylethanolamine Biosynthesis PE(18:2(9Z,12Z)/18:3(9Z,12Z,15Z)) (SMP0087686, PW088705)

Organism: Rattus norvegicus
Category: Metabolite Pathway / Metabolic
Propagated by homology from PW016169

Summary:
Phosphatidylethanolamines (PE) are a class of phospholipids that incorporate a phosphoric acid headgroup into a diacylglycerol backbone. They are the second most abundant phospholipid in eukaryotic cell membranes, and contrary to phosphatidylcholine, it is concentrated with phosphatidylserine in the cell membrane's inner leaflet. In the visualization, all enzymes that are dark green in colour are membrane-localized. The first pathway synthesizes phosphatidylethanolamine from ethanolamine via the Kennedy pathway. First, the cytosol-localized enzyme choline/ethanolamine kinase catalyzes the conversion of choline into phosphocholine. Second, choline-phosphate cytidylyltransferase, localized to the endoplasmic reticulum membrane, catalyzes the conversion of phosphocholine to CDP-choline. Last, choline/ethanolaminephosphotransferase catalyzes phosphatidylcholine biosynthesis from CDP-choline. It requires either magnesium or manganese ions as cofactors. Phosphatidylethanolamine is also synthesized from phosphatidylserine at the mitochondrial inner membrane by phosphatidylserine decarboxylase. Phosphatidylserine, itself, is synthesized using a base-exchange reaction with phosphatidylcholine. This reaction is catalyzed by phosphatidylserine synthase which is located in the endoplasmic reticulum membrane.

Reactions and transport:
1. PC(18:2(9Z,12Z)/18:3(9Z,12Z,15Z)) + L-Serine => PS(18:2(9Z,12Z)/18:3(9Z,12Z,15Z)) + Choline; catalysed by Phosphatidylserine synthase 1 (Ptdss1); EC 2.7.8.-
2. Transport: PS(18:2(9Z,12Z)/18:3(9Z,12Z,15Z)) [Endoplasmic Reticulum Membrane] => PS(18:2(9Z,12Z)/18:3(9Z,12Z,15Z)) [Mitochondrial Inner Membrane]
3. PS(18:2(9Z,12Z)/18:3(9Z,12Z,15Z)) => PE(18:2(9Z,12Z)/18:3(9Z,12Z,15Z)) + Carbon dioxide; catalysed by Phosphatidylserine decarboxylase proenzyme, mitochondrial (Pisd)
4. Transport: PE(18:2(9Z,12Z)/18:3(9Z,12Z,15Z)) [Endoplasmic Reticulum Membrane] => PE(18:2(9Z,12Z)/18:3(9Z,12Z,15Z)) [Mitochondrial Inner Membrane]
5. Ethanolamine + Adenosine triphosphate => Adenosine diphosphate + Hydrogen Ion + O-Phosphoethanolamine; catalysed by Choline/ethanolamine kinase (Chka); EC 2.7.1.82
6. Cytidine triphosphate + O-Phosphoethanolamine => CDP-Ethanolamine + Pyrophosphate; catalysed by Ethanolamine-phosphate cytidylyltransferase (Pcyt2); EC 2.7.7.14
7. CDP-Ethanolamine + DG(18:2(9Z,12Z)/18:3(9Z,12Z,15Z)/0:0) => Cytidine monophosphate + PE(18:2(9Z,12Z)/18:3(9Z,12Z,15Z)); catalysed by Cholinephosphotransferase 1 (Chpt1)

Linked pathways:
Phosphatidylcholine Biosynthesis via PC(18:2(9Z,12Z)/18:3(9Z,12Z,15Z))

Proteins:
Phosphatidylserine decarboxylase proenzyme, mitochondrial (Pisd, D3ZAW2); Phosphatidylserine synthase 1 (Ptdss1, Q5PQL5); Ethanolamine-phosphate cytidylyltransferase (Pcyt2, O88637); Choline kinase alpha (Chka, Q01134); Cholinephosphotransferase 1 (Chpt1, Q66H21)

Metabolites:
Adenosine diphosphate; Adenosine triphosphate; CDP-Ethanolamine; Carbon dioxide; Choline; Cytidine monophosphate; Cytidine triphosphate; DG(18:2(9Z,12Z)/18:3(9Z,12Z,15Z)/0:0); Ethanolamine; Hydrogen Ion; L-Serine; O-Phosphoethanolamine; PC(18:2(9Z,12Z)/18:3(9Z,12Z,15Z)); PE(18:2(9Z,12Z)/18:3(9Z,12Z,15Z)); PS(18:2(9Z,12Z)/18:3(9Z,12Z,15Z)); Pyrophosphate

References:
PMID 15057822, PMID 15632090, PMID 22673903, PMID 15489334, PMID 6862014, PMID 2618245